Pentose phosphate pathway in Desulfomicrobium orale DSM 12838
Subsystem of EMBL GEMs Desulfomicrobium orale DSM 12838, a genome-scale metabolic model of Desulfomicrobium orale DSM 12838. It holds 12 reactions and 9 genes.
The model file names no subsystems; reactions are grouped by the subsystem or pathway that their identifiers have in BiGG, VMH, KEGG or MetaCyc, so a group may be only a fragment of its pathway.

reaction | equation | compartment | EC | gene rule | PMID
Sedoheptulose 1,7-bisphosphate D-glyceraldehyde-3-phosphate-lyase | Sedoheptulose 1,7-bisphosphate ⇌ Dihydroxyacetone phosphate + D-Erythrose 4-phosphate | cytosol | 4.1.2.13 | - | -
Transaldolase | Glyceraldehyde 3-phosphate + Sedoheptulose 7-phosphate ⇌ D-Erythrose 4-phosphate + D-Fructose 6-phosphate | cytosol | 2.2.1.2 | WP_066601599.1 | -
Transketolase | D-Erythrose 4-phosphate + D-Xylulose 5-phosphate ⇌ D-Fructose 6-phosphate + Glyceraldehyde 3-phosphate | cytosol | 2.2.1.1 | WP_066606421.1 | -
Transketolase | Alpha-D-Ribose 5-phosphate + D-Xylulose 5-phosphate ⇌ Glyceraldehyde 3-phosphate + Sedoheptulose 7-phosphate | cytosol | 2.2.1.1 | WP_066606421.1 | -
Glucose 6-phosphate dehydrogenase | D-Glucose 6-phosphate + NADP+ ⇌ 6-phospho-D-glucono-1,5-lactone + H+ + NADPH | cytosol | 1.1.1.49 | WP_066606309.1 | -
6-phosphogluconolactonase | 6-phospho-D-glucono-1,5-lactone + H2O → 6-Phospho-D-gluconate + H+ | cytosol | 3.1.1.31 | WP_066606306.1 | -
Phosphogluconate dehydrogenase | 6-Phospho-D-gluconate + NADP+ → CO2 + NADPH + D-Ribulose 5-phosphate | cytosol | 1.1.1.44 | WP_066605328.1 | -
Ribulose 5-phosphate 3-epimerase | D-Ribulose 5-phosphate ⇌ D-Xylulose 5-phosphate | cytosol | 5.1.3.1 | WP_066604012.1 | -
Ribose-5-phosphate isomerase | Alpha-D-Ribose 5-phosphate ⇌ D-Ribulose 5-phosphate | cytosol | 5.3.1.6 | WP_066606423.1 | -
Glucose 6 phosphate isomerase | D-Glucose 6-phosphate ⇌ Beta D glucose 6 phosphate | cytosol | 5.3.1.9 | WP_066603395.1 | -
Beta-D-Glucose-6-phosphate NADP+ 1-oxoreductase | NADP+ + Beta D glucose 6 phosphate → 6-phospho-D-glucono-1,5-lactone + H+ + NADPH | cytosol | 1.1.1.49 | WP_066606309.1 | -
Sedoheptulose-bisphosphatase | H2O + Sedoheptulose 1,7-bisphosphate → Phosphate + Sedoheptulose 7-phosphate | cytosol | 3.1.3.37 | WP_066606228.1 | -

Genes: WP_066606309.1, WP_066603395.1, WP_066605328.1, WP_066606306.1, WP_066604012.1, WP_066606423.1, WP_066606228.1, WP_066601599.1, WP_066606421.1